SRR9274601.asm1 (Gibbons-Lab/2021_microbiome_course_data), a genome-scale metabolic model of an organism or community that the file does not name: subsystems with one or two reactions
The model file names no subsystems; reactions are grouped by the subsystem or pathway that their identifiers have in BiGG, VMH, KEGG or MetaCyc, so a group may be only a fragment of its pathway.

Alternate Carbon
- H+ + L-Lactaldehyde + NADPH <=> 1,3-Propanediol + NADP+ in the cytosol. 1,3-propanediol dehydrogenase, encoded by k141_204_34.

Pantothenate and CoA biosynthesis
- 2-Dehydropantoate <=> 3-Methyl-2-oxobutanoate + Formaldehyde in the cytosol. 2-dehydropantoate formaldehyde-lyase (3-methyl-2-oxobutanoate-forming) (EC 2.1.2.11, 4.1.2.12), encoded by k141_287_40.
- Beta-Alanine + ATP + (R)-Pantoate => AMP + H+ + (R)-Pantothenate + Diphosphate in the cytosol. Pantoate---beta-alanine ligase (EC 6.3.2.1), encoded by k141_55_15.

Ubiquinone and other terpenoid-quinone biosynthesis
- 2-Oxoglutarate + H+ + Isochorismate <=> 2-Succinyl-6-hydroxy-2,4-cyclohexadiene-1-carboxylate + CO2 + Pyruvate in the cytosol. 2 succinyl 6 hydroxy 2 4 cyclohexadiene 1 carboxylate synthase (EC 2.2.1.9, 2.5.1.64, 4.1.1.71, 4.1.3.-, 4.2.99.20), encoded by k141_174_15.
- All-trans-Heptaprenyl diphosphate + Isopentenyl diphosphate => All-trans-Octaprenyl diphosphate + Diphosphate in the cytosol. R05611, encoded by k141_183_18.

Benzoate degradation
- CoA + 3-Oxoadipyl-CoA => Acetyl-CoA + Succinyl-CoA in the cytosol. 3-oxoadipyl-CoA thiolase (EC 2.3.1.16, 2.3.1.174), no gene assigned.
- 4-Carboxymuconolactone + H+ => 5-Oxo-4,5-dihydrofuran-2-acetate + CO2 in the cytosol. 4 carboxymuconolactone decarboxylase (EC 4.1.1.44), encoded by k141_154_35.

Pentose and glucuronate interconversions
- Alpha-L-Arabinan (3 subunits) + 2 H2O => 3 L-Arabinose in the extracellular space. Alpha-N-arabinofuranosidase, encoded by k141_127_86.

Alternate Carbon, Butanediol Metabolism
- R Acetoin + CoA + NAD+ => Acetaldehyde + Acetyl-CoA + H+ + NADH in the cytosol. Acetoin dehydrogenase, encoded by k141_127_130 and k141_265_36.

Coenzymes and prosthetic groups
- 5-amino-1-(5-phospho-D-ribosyl)imidazole + H2O => 4-Amino-5-hydroxymethyl-2-methylpyrimidine + Glycolaldehyde + 0.5 O2 + Phosphate in the cytosol. 4 amino 5 hydroxymethyl 2 methylpyrimidine synthetase, encoded by k141_151_99.
- Dethiobiotin + 2 Sulfur => Biotin + Hydrogen sulfide in the cytosol. Biotin synthase (EC 2.8.1.6), encoded by k141_154_97.

Amino acid metabolism: Cysteine and Methionine metabolism
- O Acetyl L homoserine + Hydrogen sulfide => Acetate + L-Homocysteine + H+ in the cytosol. O-aceytlhomoserine thiol lyase, encoded by k141_175_59.

Purine metabolism (De novo)
- 5-amino-1-(5-phospho-D-ribosyl)imidazole + ATP + CO2 + H2O => 5-amino-1-(5-phospho-D-ribosyl)imidazole-4-carboxylate + ADP + 2 H+ + Phosphate in the cytosol. Phosphoribosylaminoimidazole carboxylase  ATP dependent, encoded by k141_103_20.
- ATP + Glycine + 5-Phospho-beta-D-ribosylamine <=> ADP + N1-(5-Phospho-D-ribosyl)glycinamide + H+ + Phosphate in the cytosol. Phosphoribosylamine---glycine ligase (EC 6.3.4.13), encoded by k141_183_8.

IMP Biosynthesis
- 5-amino-1-(5-phospho-D-ribosyl)imidazole + CO2 <=> 5-amino-1-(5-phospho-D-ribosyl)imidazole-4-carboxylate + H+ in the cytosol. Phosphoribosylaminoimidazole carboxylase (EC 4.1.1.21), encoded by k141_103_20 or (k141_103_20 and k141_162_14).

Glycerolipid metabolism
- D-Glyceraldehyde + H+ + NADPH <=> Glycerol + NADP+ in the cytosol. Alcohol dehydrogenase  glycerol  NADP (EC 1.1.1.2, 1.1.1.21, 1.1.1.372, 1.1.1.72), encoded by k141_7_77.

1 2 Propanediol Catabolism
- H+ + NADH + Propanal <=> NAD+ + 1-Propanol in the cytosol. Alcohol dehydrogenase Propanal (EC 1.1.1.1, 1.1.1.2, 1.1.1.202, 1.1.1.21, 1.1.1.51), encoded by k141_7_77.

Phenylalanine, tyrosine and tryptophan biosynthesis
- Chorismate + Ammonium => Anthranilate + H2O + H+ + Pyruvate in the cytosol. Anthranilate synthase 2 (EC 4.1.3.27), encoded by k141_204_37 or k141_204_38 or (k141_204_37 and k141_204_38).
- NADP+ + Quinate <=> 3-Dehydroquinate + H+ + NADPH in the cytosol. Quinate dehydrogenase  NADP, encoded by k141_63_7.

beta-Alanine metabolism
- L-Carnosine + H2O => Beta-Alanine + L-Histidine in the cytosol. Nalpha-(beta-alanyl)-L-histidine hydrolase IR, encoded by k141_109_13.
- Beta-Alanine + Pyruvate <=> L-Alanine + Malonate semialdehyde in the cytosol. B alanine pyruvate aminotransferase (EC 2.6.1.18), encoded by k141_154_97.

Alanine, aspartate and glutamate metabolism
- L-Aspartate + H+ => L-Alanine + CO2 in the cytosol. Aspartate 4-decarboxylase (EC 4.1.1.12), encoded by k141_93_81.

Cell Envelope Biosynthesis, Cellulose Metabolism
- Cellobiose + H2O => 2 D-Glucose in the periplasm. Beta glucosidase  periplasmic, encoded by k141_22_54.

Alternate Carbon and Nitrogen source, Nucleotide Metabolism
- 3-Ureidoisobutyrate + H2O + 2 H+ => L-3-Amino-isobutanoate + CO2 + Ammonium in the cytosol. Beta ureidopropionase, no gene assigned.

Other function
- Choline + FAD => Betaine aldehyde + FADH2 in the cytosol. Choline dehydrogenase  FAD dependent (EC 1.1.99.1), encoded by k141_7_77.

Alternate Carbon and Nitrogen source, D Amino acids Metabolism
- FAD + H2O + D-Methionine => 2-keto-4-methylthiobutyrate + FADH2 + Ammonium in the cytosol. D Amino acid dehydrogenase  D met, no gene assigned.

Pyrimidine Biosynthesis
- NADH + Orotate + H+ => (S)-Dihydroorotate + NAD+ in the cytosol. Dihydoorotic acid dehydrogenase (EC 1.3.1.14), encoded by k141_111_19.

Alternate Carbon, Ascorbate and Aldarate Metabolism
- 2 5 Dioxopentanoate + H2O + NADP+ <=> 2-Oxoglutarate + 2 H+ + NADPH in the cytosol. Ketoglutarate semialdehyde dehydrogenase, no gene assigned.

Methionine Salvage
- 2,3-diketo-5-methylthio-1-phosphopentane + H2O => 1,2-Dihydroxy-5-(methylthio)pent-1-en-3-one + Phosphate in the cytosol. Enolase-phosphatase E1 (EC 3.1.3.77), no gene assigned.

Energy Metabolism
- FADH2 + Menaquinone 8 => FAD + Menaquinol 8 in the cytosol. Menaquinone:FAD oxidoreductase, encoded by k141_199_20 or (k141_199_19 and k141_199_20).

Methane metabolism
- Formate + NAD+ => CO2 + NADH in the cytosol. Formate dehydrogenase (EC 1.2.1.2), encoded by k141_230_7 or k141_281_55.

Phosphate and sulfur
- Flavin mononucleotide reduced C17H21N4O9P + O2 + Taurine => Aminoacetaldehyde C2H5NO + FMN C17H19N4O9P + H2O + H+ + Sulfite in the cytosol. FMN dependent monooxygenase  taurine, no gene assigned.

Photosynthesis
- 2 Reduced ferredoxin + H+ + NADP+ <=> 2 Oxidized ferredoxin + NADPH in the cytosol. Ferredoxin---NADP+ reductase (EC 1.18.1.2), encoded by k141_204_52.
- H+ + NADPH + 0.5 O2 => H2O + NADP+ in the cytosol. Mehler reaction (EC 1.6.3.2), encoded by k141_122_5.

Cholesterol metabolism
- Farnesyl diphosphate + Isopentenyl diphosphate => Geranylgeranyl diphosphate + Diphosphate in the cytosol. Farnesyltranstransferase (EC 2.5.1.29), encoded by k141_183_18 or k141_253_66 or k141_7_45.

Lysine degradation
- Glutaryl-CoA mitochondria <=> Crotonoyl-CoA + CO2 + H+ in the cytosol. GCDH, no gene assigned.

Glucan Metabolism
- Beta-1,3/1,4-glucan (Barley, n=4, Glc beta1->3,4 Glc) + 3 H2O => 4 D-Glucose in the cytosol. Glucan hydrolysis by beta-1,4- and beta-1,3 glucosidase, encoded by k141_43_66 or k141_64_93.
- Beta-1,3/1,4-glucan (Barley, n=6, Glc beta1->3,4 Glc) + 5 H2O => 6 D-Glucose in the cytosol. Glucan hydrolysis by beta-1,4- and beta-1,3 glucosidase, encoded by k141_43_66 or k141_64_93.

Photorespiration/Glyoxylate Degredation
- Glyoxylate + H+ + NADH + Ammonium => Glycine + H2O + NAD+ in the cytosol. Gylcine dehydrogenase (deamidating), encoded by k141_178_117.

Calvin cycle/Pentose phosphate pathway
- (R)-S-Lactoylglutathione <=> Reduced glutathione + Methylglyoxal in the cytosol. Glyoxalase I; Ni-dependent (EC 4.4.1.5), encoded by k141_90_24.

Glutathione metabolism
- 2 Reduced glutathione + Hydrogen peroxide => Oxidized glutathione + 2 H2O in the extracellular space. Glutathione peroxidase (EC 1.11.1.9), encoded by k141_284_33.
- 2 Reduced glutathione + Hydrogen peroxide => Oxidized glutathione + 2 H2O in the cytosol. Glutathione peridoxase (EC 1.11.1.9), encoded by k141_149_32 or k141_284_33.

Hydrogen production
- H+ + NADPH <=> Hydrogen + NADP+ in the cytosol. Bidirectional [NiFe] Hydrogenase (EC 1.12.1.3, 1.12.1.5), encoded by k141_230_7 and k141_230_9.

Nitrite metabolism
- 2 H+ + Hydroxylamine + NADH <=> H2O + NAD+ + Ammonium in the cytosol. Hydroxylamine reductase (EC 1.7.1.10, 1.7.99.1), encoded by k141_287_50.
- Nitrate + Reduced thioredoxin => H2O + Nitrite + Oxidized thioredoxin in the cytosol. NTRARz, encoded by k141_149_32.

Teichoic acid biosynthesis
- All trans Hexaprenyl diphosphate + Isopentenyl diphosphate => All-trans-Heptaprenyl diphosphate + Diphosphate in the cytosol. Trans-hexaprenyltranstransferase (EC 2.5.1.-), encoded by k141_183_18.

Tyrosine metabolism
- 2-Hydroxyhepta-2-4-dienedioate <=> 2-Oxohept-3-ene-1,7-dioate in the cytosol. 2-hydroxyhepta-2,4-diene-1,7-dioate isomerase, encoded by k141_284_132.
- 2-Oxohept-3-ene-1,7-dioate + H2O => 2,4-Dihydroxyhept-2-enedioate in the cytosol. 2-oxo-hept-3-ene-1,7-dioate hydratase (EC 4.2.1.-), no gene assigned.

Sulfite metabolism
- Mercaptopyruvate + Sulfite => Pyruvate + Thiosulfate in the cytosol. 3-Mercaptopyruvate:Cyanide Sulfurtransferase, no gene assigned.

Citrate cycle (TCA cycle)
- Isocitrate + NAD+ <=> 2-Oxoglutarate + CO2 + NADH in the cytosol. Isocitrate dehydrogenase (NAD) (EC 1.1.1.286, 1.1.1.41), encoded by k141_253_54.

Fatty acid elongation
- Acetyl-CoA + 20 H+ + 7 Malonyl CoA + 14 NADPH => 7 CO2 + 8 CoA + 6 H2O + Hexadecanoate (n-C16:0) + 14 NADP+ in the cytosol. B-ketoacyl synthetase (palmitate, n-C16:0) (EC 2.3.1.41, 2.3.1.85), encoded by (k141_240_16 and k141_277_25) or (k141_117_53 and k141_277_25 and k141_7_91) or (k141_117_53 and k141_240_16 and k141_277_25 and k141_63_18 and k141_7_91).

L-alpha-aminoadipic acid (L-AAA) biosynthesis
- 2-Oxoglutarate + L-Lysine <=> L 2 Aminoadipate 6 semialdehyde + L-Glutamate in the cytosol. R00457, no gene assigned.

Laminarine Metabolism
- H2O + Laminaribiose => 2 D-Glucose in the cytosol. Laminaribiase, encoded by k141_43_66 or k141_64_93.

Membrane Metabolism
- ATP + (R)-3-Hydroxybutanoate + 2 L-Lysine + 2 NADP+ + 3.5 O2 + Octanoyl-CoA (n-C8:0CoA) + Salicylate + L-Serine => ADP + Carboxymycobactin T (R=8 carbon, final carbon is carboxyl group) + CO2 + CoA + 5 H2O + 2 H+ + 2 NADPH + Phosphate in the cytosol. MCBTS3, encoded by k141_117_53.

Cofactor and Prosthetic Group Biosynthesis, Terpenoid backbone biosynthesis
- 2-C-methyl-D-erythritol 4-phosphate + CTP + H+ => 4-(cytidine 5'-diphospho)-2-C-methyl-D-erythritol + Diphosphate in the cytosol. 2-C-methyl-D-erythritol 4-phosphate cytidylyltransferase, encoded by k141_284_102.

Cell Wall/Membrane/Envelope Metabolism
- H2O + 1D-myo-Inositol 1-phosphate => Myo-Inositol + Phosphate in the cytosol. Myo-inositol 1-phosphatase, encoded by k141_149_4.
- Phosphoenolpyruvate + UDP-N-acetyl-D-glucosamine => Phosphate + UDP-N-acetyl-3-O-(1-carboxyvinyl)-D-glucosamine in the cytosol. UDP-N-acetylglucosamine 1-carboxyvinyltransferase, encoded by k141_178_41.

Cofactor biosynthesis: Folate biosynthesis
- 2 H+ + 5,10-Methylenetetrahydrofolate + NADPH => 5-Methyltetrahydrofolate + NADP+ in the cytosol. 5, 10 methylenetetrahydrofolate reductase NADPH (EC 1.5.1.20), encoded by k141_43_56 or k141_7_127.

Respiratory chain
- 3 H+ [cytosol] + Menaquinone 6 [cytosol] + NADPH [cytosol] => 2 H+ [extracellular space] + Menaquinol 6 [cytosol] + NADP+ [cytosol]. NDH 1, encoded by k141_122_53 and k141_122_54 and k141_122_56 and k141_122_60 and k141_122_62 and k141_230_8.

Other
- H+ + Ammonia <=> Ammonium in the cytosol. Ammomnium proton dissociation, spontaneous (no gene).

NO3 transport
- Nitrate [extracellular space] <=> Nitrate [cytosol]. Nitrate transport, extracellular, encoded by k141_201_18.

Biomass and maintenance functions
- ATP + H2O => ADP + H+ + Phosphate in the cytosol. Nucleoside-triphosphatase (ATP) (EC 3.6.1.15, 3.6.1.3, 3.6.1.5, 3.6.1.8, 3.6.3.1, 3.6.3.10, 3.6.3.11, 3.6.3.12, 3.6.3.14, 3.6.3.15, 3.6.3.16, 3.6.3.17, 3.6.3.18, 3.6.3.19, 3.6.3.2, 3.6.3.20, 3.6.3.21, 3.6.3.22, 3.6.3.23, 3.6.3.24, 3.6.3.25, 3.6.3.26, 3.6.3.27, 3.6.3.28, 3.6.3.29, 3.6.3.3, 3.6.3.30, 3.6.3.31, 3.6.3.32, 3.6.3.33, 3.6.3.34, 3.6.3.35, 3.6.3.36, 3.6.3.37, 3.6.3.38, 3.6.3.39, 3.6.3.4, 3.6.3.40, 3.6.3.41, 3.6.3.42, 3.6.3.43, 3.6.3.44, 3.6.3.46, 3.6.3.47, 3.6.3.48, 3.6.3.49, 3.6.3.5, 3.6.3.50, 3.6.3.51, 3.6.3.52, 3.6.3.53, 3.6.3.54, 3.6.3.6, 3.6.3.7, 3.6.3.8, 3.6.3.9, 3.6.4.1, 3.6.4.10, 3.6.4.11, 3.6.4.12, 3.6.4.13, 3.6.4.2, 3.6.4.3, 3.6.4.4, 3.6.4.5, 3.6.4.6, 3.6.4.7, 3.6.4.8, 3.6.4.9), encoded by k141_173_11 or k141_61_11.
- ATP + H2O => ADP + H+ + Phosphate in the cytosol. ATP maintenance requirement (EC 3.6.1.15, 3.6.1.3, 3.6.1.5), no gene assigned.

Aromatic Acid Breakdown
- 5-Carboxy-2-oxohept-3-enedioate + H+ => 2-Hydroxyhepta-2-4-dienedioate + CO2 in the cytosol. OPET decarboxylase, encoded by k141_284_132.

Phosphonate and phosphate metabolism
- 3 H+ + Phosphoenolpyruvate <=> 3-Phosphonopyruvate in the cytosol. PPPM, no gene assigned.
- 3-Phosphonopyruvate <=> Phosphonoacetaldehyde + CO2 + 2 H+ in the cytosol. P3PCL, no gene assigned.

aminophosphonate metabolism
- Phosphonoacetaldehyde + H2O => Acetaldehyde + Phosphate in the cytosol. Phosphonoacetaldehyde hydrolase (EC 3.11.1.1), encoded by k141_173_116.

Gluconeogenesis
- H+ + Lipoamide + Pyruvate => S-Acetyldihydrolipoamide + CO2 in the cytosol. Pyruvate dehydrogenase (lipoamide) (EC 1.2.4.1), encoded by k141_127_131.
- S-Acetyldihydrolipoamide + CoA <=> Acetyl-CoA + Dihydrolipoamide in the cytosol. Pyruvate dehydrogenase (dihydrolipoamide) reversible (EC 2.3.1.12, 2.3.1.168), encoded by k141_127_131.

Vitamin B6 metabolism
- Pyridoxamine + Pyruvate <=> L-Alanine + Pyridoxal in the cytosol. Pyridoxamine-pyruvic transaminase, no gene assigned.
- O2 + Pyridoxine => Hydrogen peroxide + Pyridoxal in the cytosol. Pyridoxine oxidase (EC 1.1.3.12, 1.4.3.5), encoded by k141_90_21.

Phenylalanine metabolism
- H2O + O2 + Phenethylamine => Hydrogen peroxide + Ammonium + Phenylacetaldehyde in the cytosol. Phenethylamine oxidase (EC 1.4.3.21, 1.4.3.22, 1.4.3.4, 1.4.3.6), no gene assigned.

Inorganic polyphosphates metabolism
- 47 GDP + Polyphosphate 50 => 47 GTP + Inorganic triphosphate in the cytosol. Polyphosphate utilization  GDP dependent, encoded by k141_178_29.
- 47 ATP + Inorganic triphosphate <=> 47 ADP + Polyphosphate 50 in the cytosol. Polyphosphate kinase  PolyP synthesis, encoded by k141_178_29.

CoA Biosynthesis
- D-4'-Phosphopantothenate + ATP + L-Cysteine => N-((R)-4-Phosphopantothenoyl)-L-cysteine + AMP + H+ + Diphosphate in the cytosol. 4'-Phosphopantothenate:L-cysteine ligase (EC 6.3.2.5), encoded by k141_205_6.

Translation
- Alpha-D-Ribose 5-phosphate + Uracil => H2O + Pseudouridine 5 phosphate in the cytosol. Pseudouridylate synthase, encoded by k141_170_36 or k141_7_31.

Pyridoxine Metabolism
- 2 Hydrogen peroxide + Pyridoxamine => 2 H2O + Ammonium + 0.5 O2 + Pyridoxal in the cytosol. Pyridoxal oxidase (EC 1.4.3.5), encoded by k141_90_21.

Raffinose Metabolism
- H2O + Raffinose => D-Fructose + Melibiose in the cytosol. Raffinose hydrolyzing enzyme (EC 3.2.1.26), encoded by k141_184_5.

ROS Detoxification
- 2 H+ + 2 Superoxide anion => Hydrogen peroxide + O2 in the cytosol. Superoxide dismutase (EC 1.15.1.1), encoded by k141_151_104.

Glycogen and sucrose metabolism
- D-Fructose 6-phosphate + UDPglucose => H+ + Sucrose 6-phosphate + UDP in the cytosol. Sucrose phosphate synthase (EC 2.4.1.14), encoded by k141_281_37.

FUM transport
- Fumarate [extracellular space] + Succinate [cytosol] <=> Fumarate [cytosol] + Succinate [extracellular space]. Succinate:fumarate antiporter, encoded by k141_221_8.

Thiamin Biosynthesis
- L-Cysteine + 1-deoxy-D-xylulose + L-Tyrosine => 4-Hydroxy-benzyl alcohol + 4-Methyl-5-(2-hydroxyethyl)-thiazole + CO2 + H2O + 2 H+ + Ammonium + Pyruvate in the cytosol. THZSN, encoded by k141_151_97.

Tryptophan metabolism
- 2-Oxoglutarate + L-Tryptophan <=> L-Glutamate + Indolepyruvate in the cytosol. Tryptophan transaminase (EC 2.6.1.27), encoded by k141_169_15 or k141_175_51 or k141_284_90 or k141_7_39.

Aminosugar metabolism
- H2O + UDP-N-acetyl-D-glucosamine <=> N-Acetyl-D-mannosamine + H+ + UDP in the cytosol. UDP-N-acetyl-D-glucosamine 2-epimerase (Hydrolysis) (EC 3.2.1.183, 5.1.3.14, 5.1.3.7), encoded by k141_136_11 or k141_151_30 or k141_183_112 or k141_281_4 or k141_286_5.
- UDP-N-acetyl-D-glucosamine <=> UDP-N-acetyl-D-galactosamine in the cytosol. UDP-N-acetylglucosamine 4-epimerase (EC 5.1.3.2, 5.1.3.7), encoded by k141_136_11 or k141_151_67.